Phospholipid Biosynthesis CL(17:0cycw7/i-19:0/17:0cycw7/i-19:0) (SMP0001987, PW001973)

Organism: Escherichia coli
Category: Metabolite Pathway / Metabolic

Summary
Phospholipids are membrane components in E. coli. The major phospholipids of E. coli are phosphatidylethanolamine, phosphatidylglycerol, and cardiolipin. All phospholipids contain sn-glycerol-3-phosphate esterified with fatty acids at the sn-1 and sn-2 positions. The reaction starts from a glycerone phosphate (dihydroxyacetone phosphate) produced in glycolysis. The glycerone phosphate is transformed into an sn-glycerol 3-phosphate (glycerol 3 phosphate) by NADPH-driven glycerol-3-phosphate dehydrogenase. sn-Glycerol 3-phosphate is transformed to a 1-acyl-sn-glycerol 3-phosphate (lysophosphatidic acid). This can be achieved by an sn-glycerol-3-phosphate acyltransferase that interacts either with a long-chain acyl-CoA or with an acyl-[acp]. The 1-acyl-sn-glycerol 3-phosphate is transformed into a 1,2-diacyl-sn-glycerol 3-phosphate (phosphatidic acid) through a 1-acylglycerol-3-phosphate O-acyltransferase. This compound is then converted into a CPD-diacylglycerol through a CTP phosphatidate cytididyltransferase. CPD-diacylglycerol can be transformed either into an L-1-phosphatidylserine or an L-1-phosphatidylglycerol-phosphate through a phosphatidylserine synthase or a phosphatidylglycerophosphate synthase, respectively. The L-1-phosphatidylserine transforms into L-1-phosphatidylethanolamine through a phosphatidylserine decarboxylase. On the other hand, L-1-phosphatidylglycerol-phosphate gets transformed into an L-1-phosphatidyl-glycerol through a phosphatidylglycerophosphatase. These 2 products combine to produce a cardiolipin and an ethanolamine. The L-1 phosphatidyl-glycerol can also interact with cardiolipin synthase resulting in a glycerol and a cardiolipin.

Reactions and transport
1. Dihydroxyacetone phosphate + Hydrogen Ion + NADPH => NADP + Glycerol 3-phosphate; enzyme: glycerol-3-phosphate dehydrogenase (aerobic) (gpsA); EC 1.1.1.94
2. Acyl carrier protein (acpP) + Glycerol 3-phosphate => Acyl carrier protein (acpP) + LPA(18:1(9Z)/0:0); enzyme: Glycerol-3-phosphate acyltransferase (plsB)
3. LPA(18:1(9Z)/0:0) + Stearoyl-CoA => Coenzyme A + DG(19:1(9Z)/18:1(9Z)/0:0); enzyme: 1-acyl-sn-glycerol-3-phosphate acyltransferase (plsC)
4. Acyl carrier protein (acpP) + LPA(18:1(9Z)/0:0) => Acyl carrier protein (acpP) + DG(19:1(9Z)/18:1(9Z)/0:0); enzyme: 1-acyl-sn-glycerol-3-phosphate acyltransferase (plsC)
5. Octadecenoyl-CoA (N-C18:1CoA) + Glycerol 3-phosphate => Coenzyme A + LPA(18:1(9Z)/0:0); enzyme: Glycerol-3-phosphate acyltransferase (plsB)
6. 2 DG(17:0cycw7c/19:iso/0:0) + Cytidine triphosphate + Hydrogen Ion => Pyrophosphate + 2 CDP-DG(17:0cycw7c/19:iso); enzyme: Phosphatidate cytidylyltransferase (cdsA)
7. Glycerol 3-phosphate + 2 CDP-DG(17:0cycw7c/19:iso) => Cytidine monophosphate + 2 PGP(17:0cycw7c/19:iso) + Hydrogen Ion; enzyme: CDP-diacylglycerol--glycerol-3-phosphate 3-phosphatidyltransferase (pgsA)
8. 2 PGP(17:0cycw7c/19:iso) + Water => 2 PG(17:0cycw7c/19:iso) + Phosphate; enzyme: phosphatidylglycerophosphatase (pgpB, pgpA)
9. 2 PG(17:0cycw7c/19:iso) => Glycerol + CL(17:0cycw7c/19:iso/17:0cycw7c/19:iso); enzyme: cardiolipin synthase (clsB, clsA)

Linked pathways
glycolysis and pyruvate dehydrogenase (SMP00807)

Proteins
1-acyl-sn-glycerol-3-phosphate acyltransferase (plsC, P26647); Cardiolipin synthase (clsA, P0A6H8); Glycerol-3-phosphate dehydrogenase [NAD(P)+] (gpsA, P0A6S7); Phosphatidylglycerophosphatase A (pgpA, P18200); Putative cardiolipin synthase ybhO (clsB, P0AA84); Acyl carrier protein (acpP, P0A6A8); Glycerol-3-phosphate acyltransferase (plsB, P0A7A7); CDP-diacylglycerol--glycerol-3-phosphate 3-phosphatidyltransferase (pgsA, P0ABF8); Phosphatidate cytidylyltransferase (cdsA, P0ABG1); Phosphatidylglycerophosphatase B (pgpB, P0A924)

Metabolites
CDP-DG(17:0cycw7c/19:iso); CL(17:0cycw7c/19:iso/17:0cycw7c/19:iso); Coenzyme A; Cytidine monophosphate; Cytidine triphosphate; DG(17:0cycw7c/19:iso/0:0); DG(19:1(9Z)/18:1(9Z)/0:0); Dihydroxyacetone phosphate; Glycerol; Glycerol 3-phosphate; Hydrogen Ion; LPA(18:1(9Z)/0:0); NADP; NADPH; Octadecenoyl-CoA (N-C18:1CoA); PG(17:0cycw7c/19:iso); PGP(17:0cycw7c/19:iso); Phosphate; Pyrophosphate; Stearoyl-CoA; Water

References
PMID 26443744, PMID 8041620, PMID 9278503, PMID 16738553, PMID 10074094, PMID 6251087, PMID 6997313, PMID 1557036, PMID 2995358, PMID 2002065, PMID 9205837, PMID 3042771, PMID 7610040, PMID 3003065, PMID 8195097, PMID 9097040, PMID 2846511, PMID 8940025